CoA synthesis in Clostridioides difficile CD196
Subsystem of Clostridium difficile CD196 (MrKort/sbml-glpk_converter), a genome-scale metabolic model of Clostridioides difficile CD196. It holds 10 reactions and 9 genes.

reaction | equation | compartment | EC | gene rule | PMID
acyl-carrier protein synthase | CoA + apoprotein => H+ + acyl carrier protein + adenosine 3',5'-bismonophosphate(4-) | cytosol | 2.7.8.7 | 645462.11.peg.3468 | -
3-methyl-2-oxobutanoate hydroxymethyltransferase | H2O + 3-methyl-2-oxobutanoate + 5,10-Methylenetetrahydrofolate => 5,6,7,8-Tetrahydrofolate + 2-Dehydropantoate | cytosol | 2.1.2.11 | 645462.11.peg.1449 | -
2 dehydropantoate 2 reductase | H+ + NADPH + 2-Dehydropantoate <=> NADP+ + (R)-Pantoate | cytosol | 1.1.1.169 | 645462.11.peg.205 or 645462.11.peg.1501 | -
pantothenate synthase | ATP + (R)-Pantoate + beta-alanine => H+ + AMP + Diphosphate + (R)-Pantothenate | cytosol | 6.3.2.1 | 645462.11.peg.1448 | -
pantothenate kinase | ATP + (R)-Pantothenate => H+ + ADP + D-4'-Phosphopantothenate | cytosol | 2.7.1.33 | 645462.11.peg.3561 | -
phosphopantothenate-cysteine ligase | ATP + L-cysteine + D-4'-Phosphopantothenate => H+ + AMP + Diphosphate + N-((R)-4-Phosphopantothenoyl)-L-cysteine | cytosol | 3.1.3.4 | 645462.11.peg.2581 | -
phosphopantothenoylcysteine decarboxylase | H+ + N-((R)-4-Phosphopantothenoyl)-L-cysteine => CO2 + Pantetheine 4'-phosphate | cytosol | 4.1.1.36 | 645462.11.peg.2581 and 645462.11.peg.2581 | -
Phosphopantetheine adenylyltransferase (EC 2.7.7.3) | H+ + ATP + Pantetheine 4'-phosphate => Diphosphate + Dephospho-CoA | cytosol | - | 645462.11.peg.2550 | -
dephospho-CoA kinase | ATP + Dephospho-CoA => H+ + CoA + ADP | cytosol | 2.7.1.24 | 645462.11.peg.1036 | -
(R)-4-Phosphopantothenate:L-cysteine ligase EC:6.3.2.5 | CTP + L-cysteine + D-4'-Phosphopantothenate => H+ + Diphosphate + CMP + N-((R)-4-Phosphopantothenoyl)-L-cysteine | cytosol | 6.3.2.5 | 645462.11.peg.2581 | -